Pathway: Biosynthesis of secondary metabolites - Chlamydia trachomatis Ia/SotonIa3
KEGG pathway ctrj01110
Organism: Chlamydia trachomatis Ia/SotonIa3 (Prokaryotes > Bacteria > Chlamydiota > Chlamydia)
Projected from a reference pathway through KEGG orthologs, so not all of it need apply to this organism.
Class: Pathway map

Heme biosynthesis, plants and bacteria, glutamate => heme (module M00121, complete in this genome)
1. L-Glutamate <=> L-Glutamyl-tRNA(Glu). tRNA(Glu) + L-Glutamate + ATP <=> L-Glutamyl-tRNA(Glu) + Diphosphate + AMP (R05578, EC 6.1.1.17). Catalysed by glutamyl-tRNA synthetase: SOTONIA3_00472.
2. L-Glutamyl-tRNA(Glu) <=> (S)-4-Amino-5-oxopentanoate. L-Glutamyl-tRNA(Glu) + NADPH + H+ <=> (S)-4-Amino-5-oxopentanoate + tRNA(Glu) + NADP+ (R04109, EC 1.2.1.70). Catalysed by glutamyl-tRNA reductase: SOTONIA3_00705.
3. (S)-4-Amino-5-oxopentanoate <=> 5-Aminolevulinate. 5-Aminolevulinate <=> (S)-4-Amino-5-oxopentanoate (R02272, EC 5.4.3.8). Catalysed by glutamate-1-semialdehyde 2,1-aminomutase: SOTONIA3_00219.
4. 5-Aminolevulinate <=> Porphobilinogen. 2 5-Aminolevulinate <=> Porphobilinogen + 2 H2O (R00036, EC 4.2.1.24). Catalysed by porphobilinogen synthase: SOTONIA3_00673.
5. Porphobilinogen <=> Hydroxymethylbilane. 4 Porphobilinogen + H2O <=> Hydroxymethylbilane + 4 Ammonia (R00084, EC 2.5.1.61). Catalysed by hydroxymethylbilane synthase: SOTONIA3_00310.
6. Hydroxymethylbilane <=> Uroporphyrinogen III. Hydroxymethylbilane <=> Uroporphyrinogen III + H2O (R03165, EC 4.2.1.75). Catalysed by uroporphyrinogen-III synthase: SOTONIA3_00459.
7. Uroporphyrinogen III <=> Coproporphyrinogen III. Uroporphyrinogen III <=> Coproporphyrinogen III + 4 CO2 (R03197, EC 4.1.1.37). Catalysed by uroporphyrinogen decarboxylase: SOTONIA3_00799.
8. Coproporphyrinogen III <=> Protoporphyrinogen IX. Coproporphyrinogen III + 2 S-Adenosyl-L-methionine <=> Protoporphyrinogen IX + 2 CO2 + 2 L-Methionine + 2 5'-Deoxyadenosine (R06895, EC 1.3.98.3). Catalysed by oxygen-independent coproporphyrinogen III oxidase: SOTONIA3_00798.
9. Protoporphyrinogen IX <=> Protoporphyrin. Protoporphyrinogen IX + 3 Oxygen <=> Protoporphyrin + 3 Hydrogen peroxide (R03222, EC 1.3.3.4). Catalysed by protoporphyrinogen/coproporphyrinogen III oxidase: SOTONIA3_00797.
10. Protoporphyrin <=> Heme. Protoporphyrin + Fe2+ <=> Heme + 2 H+ (R00310, EC 4.98.1.1). Catalysed by protoporphyrin/coproporphyrin ferrochelatase: SOTONIA3_00517.

Shikimate pathway, phosphoenolpyruvate + erythrose-4P => chorismate (module M00022, complete in this genome)
1. Phosphoenolpyruvate + D-Erythrose 4-phosphate <=> 2-Dehydro-3-deoxy-D-arabino-heptonate 7-phosphate. Phosphoenolpyruvate + D-Erythrose 4-phosphate + H2O <=> 2-Dehydro-3-deoxy-D-arabino-heptonate 7-phosphate + Orthophosphate (R01826, EC 2.5.1.54). Catalysed by 3-deoxy-7-phosphoheptulonate synthase: SOTONIA3_00402.
2. 2-Dehydro-3-deoxy-D-arabino-heptonate 7-phosphate <=> 3-Dehydroquinate. 2-Dehydro-3-deoxy-D-arabino-heptonate 7-phosphate <=> 3-Dehydroquinate + Orthophosphate (R03083, EC 4.2.3.4). Catalysed by 3-dehydroquinate synthase: SOTONIA3_00389.
3. 3-Dehydroquinate <=> 3-Dehydroshikimate. 3-Dehydroquinate <=> 3-Dehydroshikimate + H2O (R03084, EC 4.2.1.10). Catalysed by 3-dehydroquinate dehydratase / shikimate dehydrogenase: SOTONIA3_00390.
4. 3-Dehydroshikimate <=> Shikimate. Shikimate + NADP+ <=> 3-Dehydroshikimate + NADPH + H+ (R02413, EC 1.1.1.25). Catalysed by 3-dehydroquinate dehydratase / shikimate dehydrogenase: SOTONIA3_00390.
5. Shikimate <=> Shikimate 3-phosphate. ATP + Shikimate <=> ADP + Shikimate 3-phosphate (R02412, EC 2.7.1.71). Catalysed by shikimate kinase: SOTONIA3_00387.
6. Shikimate 3-phosphate <=> 5-O-(1-Carboxyvinyl)-3-phosphoshikimate. Phosphoenolpyruvate + Shikimate 3-phosphate <=> Orthophosphate + 5-O-(1-Carboxyvinyl)-3-phosphoshikimate (R03460, EC 2.5.1.19). Catalysed by 3-phosphoshikimate 1-carboxyvinyltransferase: SOTONIA3_00386.
7. 5-O-(1-Carboxyvinyl)-3-phosphoshikimate <=> Chorismate. 5-O-(1-Carboxyvinyl)-3-phosphoshikimate <=> Chorismate + Orthophosphate (R01714, EC 4.2.3.5). Catalysed by chorismate synthase: SOTONIA3_00388.

Riboflavin biosynthesis, plants and bacteria, GTP => riboflavin/FMN/FAD (module M00125, partly present)
1. GTP <=> 2,5-Diamino-6-(5-phospho-D-ribosylamino)pyrimidin-4(3H)-one. GTP + 4 H2O <=> Formate + 2,5-Diamino-6-(5-phospho-D-ribosylamino)pyrimidin-4(3H)-one + 2 Orthophosphate (R00425, EC 3.5.4.25). Catalysed by 3,4-dihydroxy 2-butanone 4-phosphate synthase / GTP cyclohydrolase II: SOTONIA3_00779.
2. 2,5-Diamino-6-(5-phospho-D-ribosylamino)pyrimidin-4(3H)-one <=> 5-Amino-6-(5'-phosphoribosylamino)uracil. 2,5-Diamino-6-(5-phospho-D-ribosylamino)pyrimidin-4(3H)-one + H2O <=> 5-Amino-6-(5'-phosphoribosylamino)uracil + Ammonia (R03459, EC 3.5.4.26). Catalysed by diaminohydroxyphosphoribosylaminopyrimidine deaminase / 5-amino-6-(5-phosphoribosylamino)uracil reductase: SOTONIA3_00778.
3. 5-Amino-6-(5'-phosphoribosylamino)uracil <=> 5-Amino-6-(5'-phospho-D-ribitylamino)uracil. 5-Amino-6-(5'-phospho-D-ribitylamino)uracil + NADP+ <=> 5-Amino-6-(5'-phosphoribosylamino)uracil + NADPH + H+ (R03458, EC 1.1.1.193). Catalysed by diaminohydroxyphosphoribosylaminopyrimidine deaminase / 5-amino-6-(5-phosphoribosylamino)uracil reductase: SOTONIA3_00778.
4. 5-Amino-6-(5'-phospho-D-ribitylamino)uracil <=> 5-Amino-6-(1-D-ribitylamino)uracil. Reaction R07280. No gene is listed for this step.
5. New starting compound: D-Ribulose 5-phosphate <=> L-3,4-Dihydroxybutan-2-one 4-phosphate. D-Ribulose 5-phosphate <=> L-3,4-Dihydroxybutan-2-one 4-phosphate + Formate (R07281, EC 4.1.99.12). Catalysed by 3,4-dihydroxy 2-butanone 4-phosphate synthase / GTP cyclohydrolase II: SOTONIA3_00779.
6. 5-Amino-6-(1-D-ribitylamino)uracil + L-3,4-Dihydroxybutan-2-one 4-phosphate <=> 6,7-Dimethyl-8-(D-ribityl)lumazine. 5-Amino-6-(1-D-ribitylamino)uracil + L-3,4-Dihydroxybutan-2-one 4-phosphate <=> 6,7-Dimethyl-8-(D-ribityl)lumazine + 2 H2O + Orthophosphate (R04457, EC 2.5.1.78). Catalysed by 6,7-dimethyl-8-ribityllumazine synthase: SOTONIA3_00780.
7. 6,7-Dimethyl-8-(D-ribityl)lumazine <=> Riboflavin. 2 6,7-Dimethyl-8-(D-ribityl)lumazine <=> Riboflavin + 5-Amino-6-(1-D-ribitylamino)uracil (R00066, EC 2.5.1.9). Catalysed by riboflavin synthase: SOTONIA3_00426.
8. Riboflavin <=> FMN. ATP + Riboflavin <=> ADP + FMN (R00549, EC 2.7.1.26). Catalysed by riboflavin kinase / FMN adenylyltransferase: SOTONIA3_00095.
9. FMN <=> FAD. ATP + FMN <=> Diphosphate + FAD (R00161, EC 2.7.7.2). Catalysed by riboflavin kinase / FMN adenylyltransferase: SOTONIA3_00095.

C5 isoprenoid biosynthesis, non-mevalonate pathway (module M00096, partly present)
1. D-Glyceraldehyde 3-phosphate + Pyruvate <=> 1-Deoxy-D-xylulose 5-phosphate. Pyruvate + D-Glyceraldehyde 3-phosphate <=> 1-Deoxy-D-xylulose 5-phosphate + CO2 (R05636, EC 2.2.1.7). Catalysed by 1-deoxy-D-xylulose-5-phosphate synthase: SOTONIA3_00348.
2. 1-Deoxy-D-xylulose 5-phosphate <=> 2-C-Methyl-D-erythritol 4-phosphate. 2-C-Methyl-D-erythritol 4-phosphate + NADP+ <=> 1-Deoxy-D-xylulose 5-phosphate + NADPH + H+ (R05688, EC 1.1.1.267). Catalysed by 1-deoxy-D-xylulose-5-phosphate reductoisomerase: SOTONIA3_00074.
3. 2-C-Methyl-D-erythritol 4-phosphate <=> 4-(Cytidine 5'-diphospho)-2-C-methyl-D-erythritol. 2-C-Methyl-D-erythritol 4-phosphate + CTP <=> 4-(Cytidine 5'-diphospho)-2-C-methyl-D-erythritol + Diphosphate (R05633, EC 2.7.7.60). Catalysed by 2-C-methyl-D-erythritol 4-phosphate cytidylyltransferase: SOTONIA3_00489.
4. 4-(Cytidine 5'-diphospho)-2-C-methyl-D-erythritol <=> 2-Phospho-4-(cytidine 5'-diphospho)-2-C-methyl-D-erythritol. 4-(Cytidine 5'-diphospho)-2-C-methyl-D-erythritol + ATP <=> 2-Phospho-4-(cytidine 5'-diphospho)-2-C-methyl-D-erythritol + ADP (R05634, EC 2.7.1.148). Catalysed by 4-diphosphocytidyl-2-C-methyl-D-erythritol kinase: SOTONIA3_00860.
5. 2-Phospho-4-(cytidine 5'-diphospho)-2-C-methyl-D-erythritol <=> 2-C-Methyl-D-erythritol 2,4-cyclodiphosphate. 2-Phospho-4-(cytidine 5'-diphospho)-2-C-methyl-D-erythritol <=> 2-C-Methyl-D-erythritol 2,4-cyclodiphosphate + CMP (R05637, EC 4.6.1.12). Catalysed by 2-C-methyl-D-erythritol 2,4-cyclodiphosphate synthase: SOTONIA3_00460.
6. 2-C-Methyl-D-erythritol 2,4-cyclodiphosphate <=> 1-Hydroxy-2-methyl-2-butenyl 4-diphosphate. 2-C-Methyl-D-erythritol 2,4-cyclodiphosphate + 2 Reduced ferredoxin <=> 1-Hydroxy-2-methyl-2-butenyl 4-diphosphate + H2O + 2 Oxidized ferredoxin (R08689, EC 1.17.7.1). Catalysed by (E)-4-hydroxy-3-methylbut-2-enyl-diphosphate synthase: SOTONIA3_00059. Alternatively: 1-Hydroxy-2-methyl-2-butenyl 4-diphosphate + H2O + Oxidized flavodoxin <=> 2-C-Methyl-D-erythritol 2,4-cyclodiphosphate + Reduced flavodoxin (R10859, EC 1.17.7.3). Catalysed by (E)-4-hydroxy-3-methylbut-2-enyl-diphosphate synthase: SOTONIA3_00059.
7. 1-Hydroxy-2-methyl-2-butenyl 4-diphosphate <=> Isopentenyl diphosphate. 1-Hydroxy-2-methyl-2-butenyl 4-diphosphate + 2 Reduced ferredoxin + 2 H+ <=> Isopentenyl diphosphate + 2 Oxidized ferredoxin + H2O (R05884, EC 1.17.7.4). Catalysed by 4-hydroxy-3-methylbut-2-en-1-yl diphosphate reductase: SOTONIA3_00920.
8. Isopentenyl diphosphate <=> Dimethylallyl diphosphate. Reaction R01123. No gene is listed for this step.

Lysine biosynthesis, DAP aminotransferase pathway, aspartate => lysine (module M00527, partly present)
1. L-Aspartate <=> 4-Phospho-L-aspartate. ATP + L-Aspartate <=> ADP + 4-Phospho-L-aspartate (R00480, EC 2.7.2.4). Catalysed by aspartate kinase: SOTONIA3_00382.
2. 4-Phospho-L-aspartate <=> L-Aspartate 4-semialdehyde. L-Aspartate 4-semialdehyde + Orthophosphate + NADP+ <=> 4-Phospho-L-aspartate + NADPH + H+ (R02291, EC 1.2.1.11). Catalysed by aspartate-semialdehyde dehydrogenase: SOTONIA3_00383.
3. L-Aspartate 4-semialdehyde <=> (2S,4S)-4-Hydroxy-2,3,4,5-tetrahydrodipicolinate. L-Aspartate 4-semialdehyde + Pyruvate <=> (2S,4S)-4-Hydroxy-2,3,4,5-tetrahydrodipicolinate + H2O (R10147, EC 4.3.3.7). Catalysed by 4-hydroxy-tetrahydrodipicolinate synthase: SOTONIA3_00381.
4. (2S,4S)-4-Hydroxy-2,3,4,5-tetrahydrodipicolinate <=> 2,3,4,5-Tetrahydrodipicolinate. 2,3,4,5-Tetrahydrodipicolinate + NAD+ + H2O <=> (2S,4S)-4-Hydroxy-2,3,4,5-tetrahydrodipicolinate + NADH + H+ (R04198, EC 1.17.1.8). Catalysed by 4-hydroxy-tetrahydrodipicolinate reductase: SOTONIA3_00384. Alternatively: 2,3,4,5-Tetrahydrodipicolinate + NADP+ + H2O <=> (2S,4S)-4-Hydroxy-2,3,4,5-tetrahydrodipicolinate + NADPH + H+ (R04199, EC 1.17.1.8). Catalysed by 4-hydroxy-tetrahydrodipicolinate reductase: SOTONIA3_00384.
5. 2,3,4,5-Tetrahydrodipicolinate <=> LL-2,6-Diaminoheptanedioate. LL-2,6-Diaminoheptanedioate + 2-Oxoglutarate <=> 2,3,4,5-Tetrahydrodipicolinate + L-Glutamate + H2O (R07613, EC 2.6.1.83). Catalysed by LL-diaminopimelate aminotransferase: SOTONIA3_00411.
6. LL-2,6-Diaminoheptanedioate <=> meso-2,6-Diaminoheptanedioate (R02735, EC 5.1.1.7). Catalysed by diaminopimelate epimerase: SOTONIA3_00456.
7. meso-2,6-Diaminoheptanedioate <=> L-Lysine. Reaction R00451. No gene is listed for this step.

Trehalose biosynthesis, D-glucose-1P => trehalose (module M00565, partly present)
1. D-Glucose 1-phosphate <=> ADP-glucose. ATP + D-Glucose 1-phosphate <=> Diphosphate + ADP-glucose (R00948, EC 2.7.7.27). Catalysed by glucose-1-phosphate adenylyltransferase: SOTONIA3_00521.
2. ADP-glucose <=> Amylose. ADP-glucose + Amylose <=> ADP + Amylose (R02421, EC 2.4.1.21). Catalysed by starch synthase: SOTONIA3_00853.
3. Amylose <=> Starch (R02110, EC 2.4.1.18). Catalysed by 1,4-alpha-glucan branching enzyme: SOTONIA3_00929.
4. Starch <=> Maltodextrin. Starch + n H2O <=> (n+1) Maltodextrin (R11261, EC 3.2.1.68). Catalysed by isoamylase: SOTONIA3_00044.
5. Maltodextrin <=> 1-alpha-D-[(1->4)-alpha-D-Glucosyl](n-1)-alpha-D-glucopyranoside. Reaction R01824. No gene is listed for this step.
6. 1-alpha-D-[(1->4)-alpha-D-Glucosyl](n-1)-alpha-D-glucopyranoside <=> alpha,alpha-Trehalose. Reaction R11256. No gene is listed for this step.

C10-C20 isoprenoid biosynthesis, bacteria (module M00364, partly present)
1. Dimethylallyl diphosphate + Isopentenyl diphosphate <=> Geranyl diphosphate. Dimethylallyl diphosphate + Isopentenyl diphosphate <=> Diphosphate + Geranyl diphosphate (R01658, EC 2.5.1.1). Catalysed by geranylgeranyl diphosphate synthase, type II: SOTONIA3_00667.
2. Geranyl diphosphate + Isopentenyl diphosphate <=> trans,trans-Farnesyl diphosphate. Geranyl diphosphate + Isopentenyl diphosphate <=> Diphosphate + trans,trans-Farnesyl diphosphate (R02003, EC 2.5.1.10). Catalysed by geranylgeranyl diphosphate synthase, type II: SOTONIA3_00667.
3. trans,trans-Farnesyl diphosphate + Isopentenyl diphosphate <=> Geranylgeranyl diphosphate. trans,trans-Farnesyl diphosphate + Isopentenyl diphosphate <=> Diphosphate + Geranylgeranyl diphosphate (R02061, EC 2.5.1.29). Catalysed by geranylgeranyl diphosphate synthase, type II: SOTONIA3_00667.

Further reactions
- trans-Anhydromevalonate 5-phosphate <=> Isopentenyl phosphate. trans-Anhydromevalonate 5-phosphate <=> Isopentenyl phosphate + CO2 (R12895, EC 4.1.1.126). Catalysed by flavin prenyltransferase: SOTONIA3_00229.
- Glycine <=> L-Serine. 5,10-Methylenetetrahydrofolate + Glycine + H2O <=> Tetrahydrofolate + L-Serine (R00945, EC 2.1.2.1). Catalysed by glycine hydroxymethyltransferase: SOTONIA3_00458.
- Glycine <=> Ammonia. Glycine + Tetrahydrofolate + NAD+ <=> 5,10-Methylenetetrahydrofolate + Ammonia + CO2 + NADH + H+ (R01221, EC 1.4.1.27). Catalysed by dihydrolipoyl dehydrogenase: SOTONIA3_00593; glycine cleavage system H protein: SOTONIA3_00293.
- Demethylmenaquinol <=> Menaquinol. Demethylmenaquinol + S-Adenosyl-L-methionine <=> Menaquinol + S-Adenosyl-L-homocysteine (R09736, EC 2.1.1.163). Catalysed by demethylmenaquinone methyltransferase / 2-methoxy-6-polyprenyl-1,4-benzoquinol methylase: SOTONIA3_00454.
- 4-Hydroxybenzoate + all-trans-Polyprenyl diphosphate <=> 4-Hydroxy-3-polyprenylbenzoate. all-trans-Polyprenyl diphosphate + 4-Hydroxybenzoate <=> 4-Hydroxy-3-polyprenylbenzoate + Diphosphate (R05000, EC 2.5.1.39). Catalysed by 4-hydroxybenzoate polyprenyltransferase: SOTONIA3_00228.
- 4-Hydroxy-3-polyprenylbenzoate <=> 2-Polyprenylphenol. 2-Polyprenylphenol + CO2 <=> 4-Hydroxy-3-polyprenylbenzoate (R04985, EC 4.1.1.98). Catalysed by flavin prenyltransferase: SOTONIA3_00229.
- 2-Methoxy-6-all-trans-polyprenyl-1,4-benzoquinol <=> 5-Methoxy-2-methyl-3-(all-trans-polyprenyl)benzene-1,4-diol. S-Adenosyl-L-methionine + 2-Methoxy-6-all-trans-polyprenyl-1,4-benzoquinol <=> S-Adenosyl-L-homocysteine + 5-Methoxy-2-methyl-3-(all-trans-polyprenyl)benzene-1,4-diol (R09737, EC 2.1.1.201). Catalysed by demethylmenaquinone methyltransferase / 2-methoxy-6-polyprenyl-1,4-benzoquinol methylase: SOTONIA3_00454.
- D-Mannose 6-phosphate <=> D-Mannose 1-phosphate (R01818, EC 5.4.2.8). Catalysed by phosphomannomutase: SOTONIA3_00306.
- Anthraniloyl-CoA <=> 2-Methylquinolin-4-ol. Anthraniloyl-CoA + 2 Malonyl-CoA <=> 2-Methylquinolin-4-ol + 3 CO2 + 3 CoA (R12049, EC 2.3.1.-). Catalysed by acyl carrier protein: SOTONIA3_00247.
- Indoleglycerol phosphate <=> Indole. Indoleglycerol phosphate <=> Indole + D-Glyceraldehyde 3-phosphate (R02340, EC 4.2.1.20). Catalysed by tryptophan synthase alpha chain: SOTONIA3_00175; tryptophan synthase beta chain: SOTONIA3_00174.
- (S)-Malate <=> Oxaloacetate. (S)-Malate + NAD+ <=> Oxaloacetate + NADH + H+ (R00342, EC 1.1.1.37). Catalysed by malate dehydrogenase: SOTONIA3_00396.
- Indoleglycerol phosphate <=> L-Tryptophan. L-Serine + Indoleglycerol phosphate <=> L-Tryptophan + D-Glyceraldehyde 3-phosphate + H2O (R02722, EC 4.2.1.20). Catalysed by tryptophan synthase alpha chain: SOTONIA3_00175; tryptophan synthase beta chain: SOTONIA3_00174.
- Phenylpyruvate <=> L-Phenylalanine. L-Phenylalanine + 2-Oxoglutarate <=> Phenylpyruvate + L-Glutamate (R00694, EC 2.6.1.1). Catalysed by aspartate aminotransferase: SOTONIA3_00678.
- trans,trans-Farnesyl diphosphate <=> di-trans,poly-cis-Undecaprenyl diphosphate. trans,trans-Farnesyl diphosphate + 8 Isopentenyl diphosphate <=> di-trans,poly-cis-Undecaprenyl diphosphate + 8 Diphosphate (R06447, EC 2.5.1.31). Catalysed by undecaprenyl diphosphate synthase: SOTONIA3_00477.
- Acyl-carrier protein + Malonyl-CoA <=> Malonyl-[acyl-carrier protein]. Malonyl-CoA + Acyl-carrier protein <=> CoA + Malonyl-[acyl-carrier protein] (R01626, EC 2.3.1.39). Catalysed by [acyl-carrier-protein] S-malonyltransferase: SOTONIA3_00249.
- Acetyl-CoA <=> Malonyl-CoA. ATP + Acetyl-CoA + HCO3- <=> ADP + Orthophosphate + Malonyl-CoA (R00742, EC 6.4.1.2). Catalysed by acetyl-CoA carboxylase, biotin carboxylase subunit: SOTONIA3_00126; acetyl-CoA carboxylase carboxyl transferase subunit alpha: SOTONIA3_00276; acetyl-CoA carboxylase carboxyl transferase subunit beta: SOTONIA3_00304; acetyl-CoA carboxylase biotin carboxyl carrier protein: SOTONIA3_00125.
- Malonyl-CoA <=> Dodecanoyl-[acyl-carrier protein]. Malonyl-CoA + Acetyl-CoA <=> Dodecanoyl-[acyl-carrier protein] (R11671). Catalysed by 3-oxoacyl-[acyl-carrier protein] reductase: SOTONIA3_00248; enoyl-[acyl-carrier protein] reductase I: SOTONIA3_00106; [acyl-carrier-protein] S-malonyltransferase: SOTONIA3_00249.
- L-Aspartate <=> Oxaloacetate. L-Aspartate + 2-Oxoglutarate <=> Oxaloacetate + L-Glutamate (R00355, EC 2.6.1.1). Catalysed by aspartate aminotransferase: SOTONIA3_00678.
- Pyruvate <=> Phosphoenolpyruvate. ATP + Pyruvate <=> ADP + Phosphoenolpyruvate (R00200, EC 2.7.1.40). Catalysed by pyruvate kinase: SOTONIA3_00349.
- Pyruvate <=> Acetyl-CoA. Pyruvate + CoA + NAD+ <=> Acetyl-CoA + CO2 + NADH + H+ (R00209, EC 1.2.1.104). Catalysed by pyruvate dehydrogenase E1 component subunit alpha: SOTONIA3_00256; pyruvate dehydrogenase E1 component subunit beta: SOTONIA3_00257; dihydrolipoyl dehydrogenase: SOTONIA3_00593; pyruvate dehydrogenase E2 component (dihydrolipoyllysine-residue acetyltransferase): SOTONIA3_00258.
- Oxaloacetate <=> Phosphoenolpyruvate. GTP + Oxaloacetate <=> GDP + Phosphoenolpyruvate + CO2 (R00431, EC 4.1.1.32). Catalysed by phosphoenolpyruvate carboxykinase (GTP): SOTONIA3_00758.
- Oxaloacetate <=> Phosphoenolpyruvate. ITP + Oxaloacetate <=> IDP + Phosphoenolpyruvate + CO2 (R00726, EC 4.1.1.32). Catalysed by phosphoenolpyruvate carboxykinase (GTP): SOTONIA3_00758.
- 4-Coumarate <=> 4-Hydroxystyrene. 4-Coumarate <=> 4-Hydroxystyrene + CO2 (R02952, EC 4.1.1.102). Catalysed by flavin prenyltransferase: SOTONIA3_00229.
- L-Tyrosine <=> 3-(4-Hydroxyphenyl)pyruvate. L-Tyrosine + 2-Oxoglutarate <=> 3-(4-Hydroxyphenyl)pyruvate + L-Glutamate (R00734, EC 2.6.1.1). Catalysed by aspartate aminotransferase: SOTONIA3_00678.
- Dimethylallyl diphosphate <=> tRNA containing 6-isopentenyladenosine. Dimethylallyl diphosphate + tRNA adenine <=> Diphosphate + tRNA containing 6-isopentenyladenosine (R01122, EC 2.5.1.75). Catalysed by tRNA dimethylallyltransferase: SOTONIA3_00822.
- Dimethylallyl diphosphate <=> 1-Hydroxy-2-methyl-2-butenyl 4-diphosphate. Dimethylallyl diphosphate + 2 Oxidized ferredoxin + H2O <=> 1-Hydroxy-2-methyl-2-butenyl 4-diphosphate + 2 Reduced ferredoxin + 2 H+ (R08210, EC 1.17.7.4). Catalysed by 4-hydroxy-3-methylbut-2-en-1-yl diphosphate reductase: SOTONIA3_00920.
- 3-[(1-Carboxyvinyl)oxy]benzoate <=> 6-Amino-6-deoxyfutalosine. S-Adenosyl-L-methionine + 3-[(1-Carboxyvinyl)oxy]benzoate + H2O <=> 6-Amino-6-deoxyfutalosine + L-Methionine + HCO3- (R10667, EC 2.5.1.120). Catalysed by aminodeoxyfutalosine synthase: SOTONIA3_00452.
- Dehypoxanthine futalosine <=> Cyclic dehypoxanthine futalosine. Dehypoxanthine futalosine + S-Adenosyl-L-methionine <=> Cyclic dehypoxanthine futalosine + 5'-Deoxyadenosine + L-Methionine (R08588, EC 1.21.98.1). Catalysed by cyclic dehypoxanthinyl futalosine synthase: SOTONIA3_00823.
- L-Valine <=> 3-Methyl-2-oxobutanoic acid. L-Valine + H2O + NAD+ <=> 3-Methyl-2-oxobutanoic acid + Ammonia + NADH + H+ (R01434, EC 1.4.1.9). Catalysed by leucine dehydrogenase: SOTONIA3_00829.
- L-Isoleucine <=> (S)-3-Methyl-2-oxopentanoic acid. L-Isoleucine + NAD+ + H2O <=> (S)-3-Methyl-2-oxopentanoic acid + Ammonia + NADH + H+ (R02196, EC 1.4.1.9). Catalysed by leucine dehydrogenase: SOTONIA3_00829.
- 2-Oxoglutarate <=> Succinyl-CoA. 2-Oxoglutarate + CoA + NAD+ <=> Succinyl-CoA + CO2 + NADH + H+ (R08549, EC 1.2.1.105). Catalysed by 2-oxoglutarate dehydrogenase E1 component: SOTONIA3_00056; dihydrolipoyl dehydrogenase: SOTONIA3_00593; 2-oxoglutarate dehydrogenase E2 component (dihydrolipoamide succinyltransferase): SOTONIA3_00057, SOTONIA3_00421.
- Uroporphyrinogen I <=> Coproporphyrinogen I. Uroporphyrinogen I <=> Coproporphyrinogen I + 4 CO2 (R04972, EC 4.1.1.37). Catalysed by uroporphyrinogen decarboxylase: SOTONIA3_00799.
- Coproporphyrinogen III <=> Coproporphyrin III. Coproporphyrinogen III + 3 Oxygen <=> Coproporphyrin III + 3 Hydrogen peroxide (R04178, EC 1.3.3.15). Catalysed by protoporphyrinogen/coproporphyrinogen III oxidase: SOTONIA3_00797.
- 3-Phospho-D-glycerate <=> 3-Phospho-D-glyceroyl phosphate. ATP + 3-Phospho-D-glycerate <=> ADP + 3-Phospho-D-glyceroyl phosphate (R01512, EC 2.7.2.3). Catalysed by phosphoglycerate kinase: SOTONIA3_00740.
- 2-Phospho-D-glycerate <=> Phosphoenolpyruvate. 2-Phospho-D-glycerate <=> Phosphoenolpyruvate + H2O (R00658, EC 4.2.1.11). Catalysed by enolase 1/2/3: SOTONIA3_00623.
- 2-Phospho-D-glycerate <=> 3-Phospho-D-glycerate (R01518, EC 5.4.2.11). Catalysed by 2,3-bisphosphoglycerate-dependent phosphoglycerate mutase: SOTONIA3_00770.
- CDP-diacylglycerol <=> Phosphatidylserine. CDP-diacylglycerol + L-Serine <=> CMP + Phosphatidylserine (R01800, EC 2.7.8.8). Catalysed by CDP-diacylglycerol---serine O-phosphatidyltransferase: SOTONIA3_00885.
- Phosphatidylserine <=> Phosphatidylethanolamine. Phosphatidylserine <=> Phosphatidylethanolamine + CO2 (R02055, EC 4.1.1.65). Catalysed by phosphatidylserine decarboxylase: SOTONIA3_00746.
- Phosphatidate <=> CDP-diacylglycerol. CTP + Phosphatidate <=> Diphosphate + CDP-diacylglycerol (R01799, EC 2.7.7.41). Catalysed by phosphatidate cytidylyltransferase: SOTONIA3_00478.
- Phosphatidate <=> 1-Acyl-sn-glycerol 3-phosphate. Phosphatidate + CoA <=> 1-Acyl-sn-glycerol 3-phosphate + Acyl-CoA (R02241, EC 2.3.1.51). Catalysed by 1-acyl-sn-glycerol-3-phosphate acyltransferase: SOTONIA3_00480, SOTONIA3_00831.
- ADP <=> ATP. ATP + NDP <=> ADP + Nucleoside triphosphate (R00331, EC 2.7.4.6). Catalysed by nucleoside-diphosphate kinase: SOTONIA3_00533.
- sn-Glycerol 3-phosphate <=> Glycerone phosphate. sn-Glycerol 3-phosphate + NAD+ <=> Glycerone phosphate + NADH + H+ (R00842, EC 1.1.1.94). Catalysed by glycerol-3-phosphate dehydrogenase (NAD(P)+): SOTONIA3_00762.
- sn-Glycerol 3-phosphate <=> Glycerone phosphate. sn-Glycerol 3-phosphate + NADP+ <=> Glycerone phosphate + NADPH + H+ (R00844, EC 1.1.1.94). Catalysed by glycerol-3-phosphate dehydrogenase (NAD(P)+): SOTONIA3_00762.
- D-Ribulose 5-phosphate <=> D-Xylulose 5-phosphate (R01529, EC 5.1.3.1). Catalysed by ribulose-phosphate 3-epimerase: SOTONIA3_00123.
- 2-Polyprenyl-6-methoxy-1,4-benzoquinone <=> 2-Polyprenyl-3-methyl-6-methoxy-1,4-benzoquinone. 2-Polyprenyl-6-methoxy-1,4-benzoquinone + S-Adenosyl-L-methionine <=> 2-Polyprenyl-3-methyl-6-methoxy-1,4-benzoquinone + S-Adenosyl-L-homocysteine (R08774). Catalysed by demethylmenaquinone methyltransferase / 2-methoxy-6-polyprenyl-1,4-benzoquinol methylase: SOTONIA3_00454.
- D-Fructose 6-phosphate <=> D-Fructose 1,6-bisphosphate. ATP + D-Fructose 6-phosphate <=> ADP + D-Fructose 1,6-bisphosphate (R00756, EC 2.7.1.11). Catalysed by 6-phosphofructokinase 1: SOTONIA3_00212.
- D-Fructose 1,6-bisphosphate <=> Glycerone phosphate + D-Glyceraldehyde 3-phosphate (R01068, EC 4.1.2.13). Catalysed by fructose-bisphosphate aldolase, class I: SOTONIA3_00224.
- D-Glyceraldehyde 3-phosphate <=> Glycerone phosphate (R01015, EC 5.3.1.1). Catalysed by triosephosphate isomerase (TIM): SOTONIA3_00344.
- D-Glyceraldehyde 3-phosphate <=> 3-Phospho-D-glyceroyl phosphate. D-Glyceraldehyde 3-phosphate + Orthophosphate + NAD+ <=> 3-Phospho-D-glyceroyl phosphate + NADH + H+ (R01061, EC 1.2.1.12). Catalysed by glyceraldehyde 3-phosphate dehydrogenase (phosphorylating): SOTONIA3_00539.
- D-Glyceraldehyde 3-phosphate + D-Fructose 6-phosphate <=> D-Erythrose 4-phosphate + D-Xylulose 5-phosphate. D-Fructose 6-phosphate + D-Glyceraldehyde 3-phosphate <=> D-Erythrose 4-phosphate + D-Xylulose 5-phosphate (R01067, EC 2.2.1.1). Catalysed by transketolase: SOTONIA3_00805.
- D-Glyceraldehyde 3-phosphate + Sedoheptulose 7-phosphate <=> D-Xylulose 5-phosphate + D-Ribose 5-phosphate. Sedoheptulose 7-phosphate + D-Glyceraldehyde 3-phosphate <=> D-Ribose 5-phosphate + D-Xylulose 5-phosphate (R01641, EC 2.2.1.1). Catalysed by transketolase: SOTONIA3_00805.
- D-Ribose 5-phosphate <=> D-Ribulose 5-phosphate (R01056, EC 5.3.1.6). Catalysed by ribose 5-phosphate isomerase A: SOTONIA3_00222.
- D-Glyceraldehyde 3-phosphate + Sedoheptulose 7-phosphate <=> D-Erythrose 4-phosphate + D-Fructose 6-phosphate. Sedoheptulose 7-phosphate + D-Glyceraldehyde 3-phosphate <=> D-Erythrose 4-phosphate + D-Fructose 6-phosphate (R08575, EC 2.2.1.2). Catalysed by transaldolase: SOTONIA3_00324.
- D-Fructose 6-phosphate <=> D-Fructose 1,6-bisphosphate. Diphosphate + D-Fructose 6-phosphate <=> Orthophosphate + D-Fructose 1,6-bisphosphate (R00764, EC 2.7.1.90). Catalysed by diphosphate-dependent phosphofructokinase: SOTONIA3_00214.
- 2-Oxoadipate <=> Glutaryl-CoA. 2-Oxoadipate + CoA + NAD+ <=> Glutaryl-CoA + CO2 + NADH + H+ (R01933, EC 1.2.1.-). Catalysed by dihydrolipoyl dehydrogenase: SOTONIA3_00593; 2-oxoglutarate dehydrogenase E2 component (dihydrolipoamide succinyltransferase): SOTONIA3_00057, SOTONIA3_00421.
- Indole <=> L-Tryptophan. L-Serine + Indole <=> L-Tryptophan + H2O (R00674, EC 4.2.1.20). Catalysed by tryptophan synthase alpha chain: SOTONIA3_00175; tryptophan synthase beta chain: SOTONIA3_00174.
- L-Arginine <=> Agmatine. L-Arginine <=> Agmatine + CO2 (R00566, EC 4.1.1.19). Catalysed by arginine decarboxylase: SOTONIA3_00393.
- (S)-Malate <=> Fumarate. (S)-Malate <=> Fumarate + H2O (R01082, EC 4.2.1.2). Catalysed by fumarate hydratase, class II: SOTONIA3_00916.
- alpha-D-Glucose 6-phosphate <=> beta-D-Glucose 6-phosphate (R02739, EC 5.3.1.9). Catalysed by glucose-6-phosphate isomerase: SOTONIA3_00398.
- beta-D-Glucose 6-phosphate <=> D-Glucono-1,5-lactone 6-phosphate. beta-D-Glucose 6-phosphate + NADP+ <=> D-Glucono-1,5-lactone 6-phosphate + NADPH + H+ (R02736, EC 1.1.1.363, 1.1.1.49). Catalysed by glucose-6-phosphate 1-dehydrogenase: SOTONIA3_00192.
- D-Glucono-1,5-lactone 6-phosphate <=> 6-Phospho-D-gluconate. D-Glucono-1,5-lactone 6-phosphate + H2O <=> 6-Phospho-D-gluconate (R02035, EC 3.1.1.31). Catalysed by 6-phosphogluconolactonase: SOTONIA3_00193.
- 6-Phospho-D-gluconate <=> D-Ribulose 5-phosphate. 6-Phospho-D-gluconate + NADP+ <=> D-Ribulose 5-phosphate + CO2 + NADPH + H+ (R01528, EC 1.1.1.44). Catalysed by 6-phosphogluconate dehydrogenase: SOTONIA3_00066.
- 6-Phospho-D-gluconate <=> D-Ribulose 5-phosphate. 6-Phospho-D-gluconate + NAD+ <=> D-Ribulose 5-phosphate + CO2 + NADH + H+ (R10221, EC 1.1.1.343). Catalysed by 6-phosphogluconate dehydrogenase: SOTONIA3_00066.
- beta-D-Glucose 6-phosphate <=> D-Glucono-1,5-lactone 6-phosphate. beta-D-Glucose 6-phosphate + NAD+ <=> D-Glucono-1,5-lactone 6-phosphate + NADH + H+ (R10907, EC 1.1.1.363). Catalysed by glucose-6-phosphate 1-dehydrogenase: SOTONIA3_00192.
- alpha-D-Glucose 6-phosphate <=> beta-D-Fructose 6-phosphate (R02740, EC 5.3.1.9). Catalysed by glucose-6-phosphate isomerase: SOTONIA3_00398.
- alpha-D-Glucose 6-phosphate <=> D-Fructose 6-phosphate (R13199, EC 5.3.1.9). Catalysed by glucose-6-phosphate isomerase: SOTONIA3_00398.
- D-Glucose 6-phosphate <=> D-Fructose 6-phosphate (R00771, EC 5.3.1.9). Catalysed by glucose-6-phosphate isomerase: SOTONIA3_00398.
- Starch <=> D-Glucose 1-phosphate. Starch + Orthophosphate <=> Amylose + D-Glucose 1-phosphate (R02111, EC 2.4.1.1). Catalysed by glycogen phosphorylase: SOTONIA3_00259; 4-alpha-glucanotransferase: SOTONIA3_00089.
- Succinate <=> Succinyl-CoA. ATP + Succinate + CoA <=> ADP + Orthophosphate + Succinyl-CoA (R00405, EC 6.2.1.5). Catalysed by succinyl-CoA synthetase alpha subunit: SOTONIA3_00881; succinyl-CoA synthetase beta subunit: SOTONIA3_00880.
- Succinate <=> Fumarate. Quinone + Succinate <=> Hydroquinone + Fumarate (R02164, EC 1.3.5.1). Catalysed by succinate dehydrogenase flavoprotein subunit: SOTONIA3_00628; succinate dehydrogenase iron-sulfur subunit: SOTONIA3_00627; succinate dehydrogenase cytochrome b subunit: SOTONIA3_00629.
- Fe-coproporphyrin III <=> Coproporphyrin III. Fe-coproporphyrin III + 2 H+ <=> Coproporphyrin III + Fe2+ (R11329, EC 4.99.1.9). Catalysed by protoporphyrin/coproporphyrin ferrochelatase: SOTONIA3_00517.
- Aminofructose 6-phosphate <=> Iminoerythrose 4-phosphate. Aminofructose 6-phosphate + D-Ribose 5-phosphate <=> Iminoerythrose 4-phosphate + Sedoheptulose 7-phosphate (R06590, EC 2.2.1.1). Catalysed by transketolase: SOTONIA3_00805.
- AMP <=> ADP. ATP + AMP <=> 2 ADP (R00127, EC 2.7.4.3). Catalysed by adenylate kinase: SOTONIA3_00130.
- Xanthosine 5'-phosphate <=> Xanthosine. Xanthosine 5'-phosphate + H2O <=> Xanthosine + Orthophosphate (R02719, EC 3.1.3.5). Catalysed by 5'/3'-nucleotidase: SOTONIA3_00227.
- L-Leucine <=> 4-Methyl-2-oxopentanoate. L-Leucine + H2O + NAD+ <=> 4-Methyl-2-oxopentanoate + Ammonia + NADH + H+ (R01088, EC 1.4.1.9). Catalysed by leucine dehydrogenase: SOTONIA3_00829.
- Apo-[acyl-carrier protein] <=> Acyl-carrier protein. CoA + Apo-[acyl-carrier protein] <=> Adenosine 3',5'-bisphosphate + Acyl-carrier protein (R01625, EC 2.7.8.7). Catalysed by holo-[acyl-carrier protein] synthase: SOTONIA3_00102.
- 2-Octaprenyl-6-methoxy-1,4-benzoquinone <=> 2-Octaprenyl-3-methyl-6-methoxy-1,4-benzoquinone. 2-Octaprenyl-6-methoxy-1,4-benzoquinone + S-Adenosyl-L-methionine <=> 2-Octaprenyl-3-methyl-6-methoxy-1,4-benzoquinone + S-Adenosyl-L-homocysteine (R04990). Catalysed by demethylmenaquinone methyltransferase / 2-methoxy-6-polyprenyl-1,4-benzoquinol methylase: SOTONIA3_00454.
- (S)-3-Methyl-2-oxopentanoic acid + Enzyme N6-(lipoyl)lysine <=> [Dihydrolipoyllysine-residue (2-methylpropanoyl)transferase] S-(2-methylbutanoyl)dihydrolipoyllysine + CO2 (R04225, EC 1.2.4.4). Catalysed by 2-oxoisovalerate dehydrogenase E1 component: SOTONIA3_00358.
- Enzyme N6-(dihydrolipoyl)lysine + NAD+ <=> Enzyme N6-(lipoyl)lysine + NADH + H+ (R07618, EC 1.8.1.4). Catalysed by dihydrolipoyl dehydrogenase: SOTONIA3_00593.

Other genes on the map
- SOTONIA3_00868: putative glycerol-3-phosphate acyltransferase PlsX [K03621; EC 2.3.1.274]

Modules complete in this genome
- Shikimate pathway, phosphoenolpyruvate + erythrose-4P => chorismate (M00022)
- Heme biosynthesis, plants and bacteria, glutamate => heme (M00121)
